SRR9206445.asm1 (Gibbons-Lab/2021_microbiome_course_data): Xenobiotic tolerance
Organism: an organism or community that the file does not name
11 reactions and 4 genes.
The model file names no subsystems; reactions are grouped by the subsystem or pathway that their identifiers have in BiGG, VMH, KEGG or MetaCyc, so a group may be only a fragment of its pathway.

1. TNT nitroreductase 4 Hydroxylamino 2 6 dinitrotoluene
   H+ + 2 Nicotinamide adenine dinucleotide phosphate - reduced + 2 4 6 Trinitrotoluene -> 4 Hydroxylamino 2 6 dinitrotoluene + H2O + 2 Nicotinamide adenine dinucleotide phosphate  (cytosol)
   Genes: k141_83_40

2. 2 4 6 dinitrotoluene meisenheimer dihydrideTNT derived hydroxylamines condensation
   4 Hydroxylamino 2 6 dinitrotoluene + 2 4 6 trinitrotoluene Meisenheimer dihydride complex -> N N bis 3 5 dinitrotolyl amine + H2O + Nitrite  (cytosol)
   Genes: none (spontaneous)

3. N N bis 3 5 dinitrotolyl  amine extrusion pump
   N N bis 3 5 dinitrotolyl amine [cytosol] + H+ [periplasm] -> N N bis 3 5 dinitrotolyl amine [extracellular space] + H+ [cytosol]
   Genes: k141_130_88 and k141_130_89 and k141_130_90

4. TNT nitroreductase 4 Hydroxylamino 2 6 dinitrotoluene
   H+ + 2 Nicotinamide adenine dinucleotide - reduced + 2 4 6 Trinitrotoluene -> 4 Hydroxylamino 2 6 dinitrotoluene + H2O + 2 Nicotinamide adenine dinucleotide  (cytosol)
   Genes: k141_83_40

5. TNT nitroreductase 2 Hydroxylamino 4 6 dinitrotoluene
   H+ + 2 Nicotinamide adenine dinucleotide phosphate - reduced + 2 4 6 Trinitrotoluene -> 2 Hydroxylamino 4 6 dinitrotoluene + H2O + 2 Nicotinamide adenine dinucleotide phosphate  (cytosol)
   Genes: k141_83_40

6. 2 4 6 dinitrotoluene meisenheimer dihydrideTNT derived hydroxylamines condensation
   2 Hydroxylamino 4 6 dinitrotoluene + 2 4 6 trinitrotoluene Meisenheimer dihydride complex -> N 2 methyl 3 5 dinitrophenyl 4 methyl 3 5 dinitroaniline + H2O + Nitrite  (cytosol)
   Genes: none (spontaneous)

7. N  2 methyl 3 5 dinitrophenyl  4 methyl 3 5 dinitroaniline extrusion pump
   N 2 methyl 3 5 dinitrophenyl 4 methyl 3 5 dinitroaniline [cytosol] + H+ [periplasm] -> N 2 methyl 3 5 dinitrophenyl 4 methyl 3 5 dinitroaniline [extracellular space] + H+ [cytosol]
   Genes: k141_130_88 and k141_130_89 and k141_130_90

8. TNT nitroreductase 2 Hydroxylamino 4 6 dinitrotoluene
   H+ + 2 Nicotinamide adenine dinucleotide - reduced + 2 4 6 Trinitrotoluene -> 2 Hydroxylamino 4 6 dinitrotoluene + H2O + 2 Nicotinamide adenine dinucleotide  (cytosol)
   Genes: k141_83_40

9. TNT nitroreductase Meisenheimer monohydride complex forming
   H+ + Nicotinamide adenine dinucleotide phosphate - reduced + 2 2 4 6 Trinitrotoluene -> Nicotinamide adenine dinucleotide phosphate + 2 2 4 6 Trinitrotoluene Meisenheimer monohydride complex  (cytosol)

10. TNT nitroreductase Meisenheimer dihydride complex forming
   H+ + Nicotinamide adenine dinucleotide phosphate - reduced + 2 2 4 6 Trinitrotoluene Meisenheimer monohydride complex -> Nicotinamide adenine dinucleotide phosphate + 2 2 4 6 trinitrotoluene Meisenheimer dihydride complex  (cytosol)

11. 2 4 6 trinitrotoluene extrusion pump
   H+ [periplasm] + 2 4 6 Trinitrotoluene [cytosol] -> H+ [cytosol] + 2 4 6 Trinitrotoluene [extracellular space]
   Genes: k141_130_88 and k141_130_89 and k141_130_90